# Base excision repair - Streptomyces sp. MOE7
KEGG pathway stro03410
Organism: Streptomyces sp. MOE7 (Prokaryotes > Bacteria > Actinomycetota > Streptomyces)
Derived from the reference map by orthology, which does not show that the pathway is active here.
Class: Genetic Information Processing > Replication and repair

Base excision repair (BER) is the predominant DNA damage repair pathway for the processing of small base lesions, derived from oxidation and alkylation damages. BER is normally defined as DNA repair initiated by lesion-specific DNA glycosylases and completed by either of the two sub-pathways: short-patch BER where only one nucleotide is replaced and long-patch BER where 2-13 nucleotides are replaced. Each sub-pathway of BER relies on the formation of protein complexes that assemble at the site of the DNA lesion and facilitate repair in a coordinated fashion. This process of complex formation appears to provide an increase in specificity and efficiency to the BER pathway, thereby facilitating the maintenance of genome integrity by preventing the accumulation of highly toxic repair intermediates.

Genes
* STRMOE7_21555: endonuclease III [K10773; EC 3.2.2.-, 4.2.99.18]
* STRMOE7_05755: uracil-DNA glycosylase [K03648; EC 3.2.2.27]
* STRMOE7_33400: uracil-DNA glycosylase [K03648; EC 3.2.2.27]
* STRMOE7_22170: adenine glycosylase [K03575; EC 3.2.2.31]
* STRMOE7_21155: formamidopyrimidine-DNA glycosylase [K10563; EC 3.2.2.23, 4.2.99.18]
* STRMOE7_27390: DNA-formamidopyrimidine glycosylase [K10563; EC 3.2.2.23, 4.2.99.18]
* STRMOE7_29210: endonuclease VIII [K10563; EC 3.2.2.23, 4.2.99.18]
* STRMOE7_13940: DNA glycosylase [K05522; EC 3.2.2.-, 4.2.99.18]
* STRMOE7_28070: DNA glycosylase [K05522; EC 3.2.2.-, 4.2.99.18]
* STRMOE7_31035: DNA-3-methyladenine glycosylase [K13529; EC 3.2.2.21]
* STRMOE7_25255: 3-methyladenine DNA glycosylase [K01246; EC 3.2.2.20]
* STRMOE7_34825: double-stranded uracil-DNA glycosylase [K03649; EC 3.2.2.28]
* STRMOE7_04755: uracil-DNA glycosylase [K21929; EC 3.2.2.27]
* STRMOE7_04860: uracil-DNA glycosylase [K21929; EC 3.2.2.27]
* STRMOE7_30815: exodeoxyribonuclease III [K01142; EC 3.1.11.2]
* STRMOE7_16520: exodeoxyribonuclease III [K01142; EC 3.1.11.2]
* STRMOE7_11365: endonuclease IV [K01151; EC 3.1.21.2]
* STRMOE7_10750: DNA polymerase I [K02335; EC 2.7.7.7]
* STRMOE7_26965: DNA ligase (NAD(+)) LigA [K01972; EC 6.5.1.2]
